LPL_RA8 (Devlin-Moyer/macaw): type IV lipoteichoic acid biosynthesis (S. pneumoniae)
Organism: Lactiplantibacillus plantarum WCFS1
9 reactions and 9 genes.

- UDP-alpha-D-glucose + 1,2-Diacyl-sn-glycerol => 1,2-Diacyl-3-O-(alpha-D-glucopyranosyl)-sn-glycerol + H+ + UDP in the system. alpha-monoglucosyldiacylglycerol synthase;1,2-diacylglycerol 3-alpha-glucosyltransferase (EC 2.4.1.337), encoded by lp_1275.
- 1,2-Diacyl-3-O-(alpha-D-glucopyranosyl)-sn-glycerol + CPD-19330 => H+ + 3-O-{{[6-O-(choline-phospho)-N-acetyl-alpha-D-galactosaminyl]-(1->3)-[6-O-(choline-phospho)-N-acetyl-beta-D-galactosaminyl]-[6-O-(phosphoribitol)]-beta-D-glucosyl-(1->3)-2-acetamido-4-amino-2,4,6-trideoxy-beta-D-galactosyl}n-(1->3)-alpha-D-glucosyl}-1,2-diacylglycerol- + di-trans,octa-cis-undecaprenyl diphosphate in the system. polyisoprenyl-teichoic acid--peptidoglycan teichoic acid transferase, encoded by lp_0290.
- CDP-choline + GalNAc-GalNAc-Rbo-P-Glc-AATGal-PP-undecaprenol => CMP + (Chol-P-GalNAc)-GalNAc-Rbo-P-Glc-AATGal-PP-undecaprenol + H+ in the system. GalNAc-GalNAc-Rbo-P-Glc-AATGal-PP-undecaprenol phosphocholine transferase, encoded by lp_0844.
- =>. type IV teichoic acid flippase, encoded by lp_1179.
- NADPH + H+ + D-ribulose 5-phosphate => D-ribitol 5-phosphate + NADP+ in the system. ribitol-5-phosphate 1-dehydrogenase (EC 1.1.1.405), encoded by lp_1817.
- D-ribitol 5-phosphate + CTP + H+ => CDP-ribitol + diphosphate in the system. ribitol-5-phosphate cytidylyltransferase (EC 2.7.7.40), encoded by lp_1816.
- UDP-N-acetyl-alpha-D-galactosamine + Rbo-P-Glc-AATGal-PP-undecaprenol => GalNAc-Rbo-P-Glc-AATGal-PP-undecaprenol + H+ + UDP in the system. Rbo-P-Glc-AATGal-PP-undecaprenol N-acetyl-D-galactosamine transferase, encoded by lp_2783.
- ATP + D-alanine + ACP => AMP + D-Ala-DltC + diphosphate in the system. D-alanine--[D-alanyl carrier protein] ligase;D-alanine--[D-alanine carrier protein] ligase, encoded by lp_2019.
- D-Ala-DltC + L-1-PHOSPHATIDYL-GLYCEROL => 1-Phosphatidyl-2-O-D-Ala-Glycerol + ACP in the system. D-alanine carrier protein:PG D-alanyltransferase, encoded by lp_2016.